One subsystem of Generated from BioCyc Pathway/Genome Database (bernardnguyen/RetSynth), a genome-scale metabolic model of an organism or community that the file does not name: 3 reactions and 5 genes.

reaction | equation | compartment | EC | gene rule | PMID
RXN-13162-FARNESYL-PP/NADH/PROTON//SQUALENE/NAD/PPI.42. | 2 (2E,6E)-farnesyl diphosphate + NADH + H+ => squalene + NAD+ + 2 diphosphate | CCO-CYTOSOL | 2.5.1.21 | (HS01329) or (G-10232) or (YHR190W) or (AT4G34650) or (AT4G34640) | -
RXN-13162-FARNESYL-PP/NADPH/PROTON//SQUALENE/NADP/PPI.44. | 2 (2E,6E)-farnesyl diphosphate + NADPH + H+ => squalene + NADP+ + 2 diphosphate | CCO-CYTOSOL | 2.5.1.21 | (HS01329) or (G-10232) or (YHR190W) or (AT4G34650) or (AT4G34640) | -
RXN66-281-CPD-465/NADH/PROTON//SQUALENE/NAD/PPI.38. | presqualene diphosphate + NADH + H+ => squalene + NAD+ + diphosphate | CCO-CYTOSOL | - | (AT4G34650) or (HS01329) or (G-10232) or (YHR190W) or (AT4G34640) | -

Subsystem: PWY-5670, ERGOSTEROL-SYN-PWY, PWY-7156, PWY-2541, PWY66-4, PWY66-3, PWY66-341, PWY66-5